Shikimate Pathway in an organism or community that the file does not name
Subsystem of Model Exported from COBRA Toolbox (emilpaulitz/PCM), a genome-scale metabolic model of an organism or community that the file does not name. It holds 7 reactions and 7 genes.

- 5-Enolpyruvyl-shikimate-3-phosphate => Orthophosphate + Chorismate in the chloroplast. 5-O-(1-Carboxyvinyl)-3-phosphoshikimate phosphate-lyase (chorismate-forming) (EC 4.2.3.5), no gene assigned.
- H2O, water + Phosphoenolpyruvate + Erythrose 4-phosphate <=> Orthophosphate + 3-Deoxy-D-arabino-heptulosonate-7-phosphate in the chloroplast. Phosphoenolpyruvate:D-erythrose-4-phosphate C-(1-carboxyvinyl)transferase (phosphate hydrolysing, 2-carboxy-2-oxoethyl-forming) (EC 2.5.1.54), encoded by Lj0g3v0105319.1 or Lj1g3v0263110.1 or Lj6g3v2204800.1.
- 3-Deoxy-D-arabino-heptulosonate-7-phosphate => Orthophosphate + 3-Dehydroquinate in the chloroplast. 2-Dehydro-3-deoxy-D-arabino-heptonate 7-phosphate phosphate-lyase (cyclyzing) (EC 4.2.3.4), encoded by Lj2g3v1671000.1.
- 3-Dehydroquinate <=> H2O, water + 3-Dehydroshikimate in the chloroplast. 3-dehydroquinate hydro-lyase (EC 4.2.1.10), no gene assigned.
- NADPH + H+, proton + 3-Dehydroshikimate => NADP+ + Shikimate in the chloroplast. shikimate:NADP+ 3-oxidoreductase (EC 1.1.1.25, 1.1.1.282), no gene assigned.
- Adenosine 5-triphosphate + Shikimate => Adenosine 5-diphosphate + H+, proton + Shikimate 3-phosphate in the chloroplast. SA kinase (EC 2.7.1.71), encoded by Lj1g3v1218980.2.
- Phosphoenolpyruvate + Shikimate 3-phosphate <=> Orthophosphate + 5-Enolpyruvyl-shikimate-3-phosphate in the chloroplast. phosphoenolpyruvate:3-phosphoshikimate 5-O-(1-carboxyvinyl)-transferase (EC 2.5.1.19), encoded by Lj2g3v1239960.1 or Lj3g3v2737460.1.